Glycerophospholipid metabolism in Enterococcus casseliflavus EC20
Subsystem of EMBL GEMs Enterococcus casseliflavus EC20, a genome-scale metabolic model of Enterococcus casseliflavus EC20. It holds 84 reactions and 10 genes.
The model file names no subsystems; reactions are grouped by the subsystem or pathway that their identifiers have in BiGG, VMH, KEGG or MetaCyc, so a group may be only a fragment of its pathway.

- Dodecanoyl-ACP (n-C12:0ACP) + H+ + Phosphate -> Acyl carrier protein + Dodecanoly-phosphate (n-C12:0) in the cytosol. Acyl-(acyl carrier protein):phosphate acyltransferase (C12:0), encoded by WP_015508818.1.
- Dodecanoly-phosphate (n-C12:0) + Glycerol 3-phosphate -> 1-dodecanoyl-sn-glycerol 3-phosphate + H+ + Phosphate in the cytosol. Acyl-phosphate:glycerol-3-phosphate acyltransferase (C12:0), encoded by WP_015510003.1.
- 1-dodecanoyl-sn-glycerol 3-phosphate + Dodecanoyl-ACP (n-C12:0ACP) -> Acyl carrier protein + 1,2-didodecanoyl-sn-glycerol 3-phosphate in the cytosol. 1-tetradecanoyl-sn-glycerol 3-phosphate O-acyltransferase (n-C12:0) (EC 2.3.1.51), no gene assigned.
- CTP + H+ + 1,2-didodecanoyl-sn-glycerol 3-phosphate -> CDP-1,2-didodecanoylglycerol + Diphosphate in the cytosol. CDP-diacylglycerol synthetase (n-C12:0) (EC 2.7.7.41), encoded by WP_015510325.1.
- CDP-1,2-didodecanoylglycerol + L-Serine -> CMP + H+ + Phosphatidylserine (didodecanoyl, n-C12:0) in the cytosol. Phosphatidylserine syntase (n-C12:0) (EC 2.7.8.8), no gene assigned.
- H+ + Phosphatidylserine (didodecanoyl, n-C12:0) -> CO2 + Phosphatidylethanolamine (didodecanoyl, n-C12:0) in the cytosol. Phosphatidylserine decarboxylase (n-C12:0) (EC 4.1.1.65), no gene assigned.
- H2O + 1,2-didodecanoyl-sn-glycerol 3-phosphate -> 1,2-Diacyl-sn-glycerol (didodecanoyl, n-C12:0) + Phosphate in the cytosol. Phosphatidate phosphatase (n-C12:0), no gene assigned.
- 1,2-Diacyl-sn-glycerol (didodecanoyl, n-C12:0) + ATP -> ADP + H+ + 1,2-didodecanoyl-sn-glycerol 3-phosphate in the cytosol. Diacylglycerol kinase (n-C12:0), encoded by WP_010748185.1.
- H+ + Myristoyl-ACP (n-C14:0ACP) + Phosphate -> Acyl carrier protein + Tetradecanoyl-phosphate (n-C14:0) in the cytosol. Acyl-(acyl carrier protein):phosphate acyltransferase (C14:0), encoded by WP_015508818.1.
- Glycerol 3-phosphate + Tetradecanoyl-phosphate (n-C14:0) -> 1-tetradecanoyl-sn-glycerol 3-phosphate + H+ + Phosphate in the cytosol. Acyl-phosphate:glycerol-3-phosphate acyltransferase (C14:0), encoded by WP_015510003.1.
- 1-tetradecanoyl-sn-glycerol 3-phosphate + Myristoyl-ACP (n-C14:0ACP) -> Acyl carrier protein + 1,2-ditetradecanoyl-sn-glycerol 3-phosphate in the cytosol. 1-tetradecanoyl-sn-glycerol 3-phosphate O-acyltransferase (n-C14:0) (EC 2.3.1.51), no gene assigned.
- CTP + H+ + 1,2-ditetradecanoyl-sn-glycerol 3-phosphate -> CDP-1,2-ditetradecanoylglycerol + Diphosphate in the cytosol. CDP-diacylglycerol synthetase (n-C14:0) (EC 2.7.7.41), encoded by WP_015510325.1.
- CDP-1,2-ditetradecanoylglycerol + L-Serine -> CMP + H+ + Phosphatidylserine (ditetradecanoyl, n-C14:0) in the cytosol. Phosphatidylserine syntase (n-C14:0), no gene assigned.
- H+ + Phosphatidylserine (ditetradecanoyl, n-C14:0) -> CO2 + Phosphatidylethanolamine (ditetradecanoyl, n-C14:0) in the cytosol. Phosphatidylserine decarboxylase (n-C14:0), no gene assigned.
- H2O + 1,2-ditetradecanoyl-sn-glycerol 3-phosphate -> 1,2-Diacyl-sn-glycerol (ditetradecanoyl, n-C14:0) + Phosphate in the cytosol. Phosphatidate phosphatase (n-C14:0), no gene assigned.
- 1,2-Diacyl-sn-glycerol (ditetradecanoyl, n-C14:0) + ATP -> ADP + H+ + 1,2-ditetradecanoyl-sn-glycerol 3-phosphate in the cytosol. Diacylglycerol kinase (n-C14:0), encoded by WP_010748185.1.
- H+ + Phosphate + Cis-tetradec-7-enoyl-[acyl-carrier protein] (n-C14:1) -> Acyl carrier protein + Tetradecanoyl-phosphate (n-C14:1) in the cytosol. Acyl-(acyl carrier protein):phosphate acyltransferase (C14:1), encoded by WP_015508818.1.
- H2O + Tetradecanoyl-phosphate (n-C14:1) -> 2 H+ + Phosphate + Tetradecenoate (n-C14:1) in the cytosol. Acylphosphatase (C14:1), encoded by WP_010749324.1.
- 2-Acyl-sn-glycero-3-phosphoethanolamine (n-C14:1) + ATP + Tetradecenoate (n-C14:1) -> AMP + Phosphatidylethanolamine (ditetradec-7-enoyl, n-C14:1) + Diphosphate in the cytosol. 2-acyl-glycerophospho-ethanolamine acyltransferase (n-C14:1), no gene assigned.
- H+ + Palmitoyl-ACP (n-C16:0ACP) + Phosphate -> Acyl carrier protein + Hexadecanoyl-phosphate (n-C16:0) in the cytosol. Acyl-(acyl carrier protein):phosphate acyltransferase (C16:0), encoded by WP_015508818.1.
- Glycerol 3-phosphate + Hexadecanoyl-phosphate (n-C16:0) -> 1-hexadecanoyl-sn-glycerol 3-phosphate + H+ + Phosphate in the cytosol. Acyl-phosphate:glycerol-3-phosphate acyltransferase (C16:0), encoded by WP_015510003.1.
- 1-hexadecanoyl-sn-glycerol 3-phosphate + Palmitoyl-ACP (n-C16:0ACP) -> Acyl carrier protein + 1,2-dihexadecanoyl-sn-glycerol 3-phosphate in the cytosol. 1-hexadecanoyl-sn-glycerol 3-phosphate O-acyltransferase (n-C16:0) (EC 2.3.1.51), no gene assigned.
- CTP + H+ + 1,2-dihexadecanoyl-sn-glycerol 3-phosphate -> CDP-1,2-dihexadecanoylglycerol + Diphosphate in the cytosol. CDP-diacylglycerol synthetase (n-C16:0) (EC 2.7.7.41), encoded by WP_015510325.1.
- CDP-1,2-dihexadecanoylglycerol + Myo-Inositol -> CMP + H+ + Phosphatidyl 1D myo inositol in the cytosol. CDPPT160, no gene assigned.
- CDP-1,2-dihexadecanoylglycerol + Glycerol 3-phosphate -> CMP + H+ + Phosphatidylglycerophosphate (dihexadecanoyl, n-C16:0) in the cytosol. Phosphatidylglycerol synthase (n-C16:0) (EC 2.7.8.5), no gene assigned.
- H2O + Hexadecanoyl-phosphate (n-C16:0) -> 2 H+ + Hexadecanoate (n-C16:0) + Phosphate in the cytosol. Acylphosphatase (C16:0), encoded by WP_010749324.1.
- 2-Acyl-sn-glycero-3-phosphoethanolamine (n-C16:0) + ATP + Hexadecanoate (n-C16:0) -> AMP + Phosphatidylethanolamine (dihexadecanoyl, n-C16:0) + Diphosphate in the cytosol. 2-acyl-glycerophospho-ethanolamine acyltransferase (n-C16:0) (EC 2.3.1.40), no gene assigned.
- H+ + Cis-hexadec-9-enoyl-[acyl-carrier protein] (n-C16:1) + Phosphate -> Acyl carrier protein + Hexadecanoyl-phosphate (n-C16:1) in the cytosol. Acyl-(acyl carrier protein):phosphate acyltransferase (C16:1), encoded by WP_015508818.1.
- Glycerol 3-phosphate + Hexadecanoyl-phosphate (n-C16:1) -> 1-hexadec-9-enoyl-sn-glycerol 3-phosphate + H+ + Phosphate in the cytosol. Acyl-phosphate:glycerol-3-phosphate acyltransferase (C16:1), encoded by WP_015510003.1.
- 1-hexadec-9-enoyl-sn-glycerol 3-phosphate + Cis-hexadec-9-enoyl-[acyl-carrier protein] (n-C16:1) -> Acyl carrier protein + 1,2-dihexadec-9-enoyl-sn-glycerol 3-phosphate in the cytosol. 1-hexadec-7-enoyl-sn-glycerol 3-phosphate O-acyltransferase (n-C16:1) (EC 2.3.1.51), no gene assigned.
- H+ + Octadecanoyl-ACP (n-C18:0ACP) + Phosphate -> Acyl carrier protein + Octadecanoyl-phosphate (n-C18:0) in the cytosol. Acyl-(acyl carrier protein):phosphate acyltransferase (C18:0), encoded by WP_015508818.1.
- Glycerol 3-phosphate + Octadecanoyl-phosphate (n-C18:0) -> 1-octadecanoyl-sn-glycerol 3-phosphate + H+ + Phosphate in the cytosol. Acyl-phosphate:glycerol-3-phosphate acyltransferase (C18:0), encoded by WP_015510003.1.
- 1-octadecanoyl-sn-glycerol 3-phosphate + Octadecanoyl-ACP (n-C18:0ACP) -> Acyl carrier protein + 1,2-dioctadecanoyl-sn-glycerol 3-phosphate in the cytosol. 1-octadecanoyl-sn-glycerol 3-phosphate O-acyltransferase (n-C18:0) (EC 2.3.1.51), no gene assigned.
- CTP + H+ + 1,2-dioctadecanoyl-sn-glycerol 3-phosphate -> CDP-1,2-dioctadecanoylglycerol + Diphosphate in the cytosol. CDP-diacylglycerol synthetase (n-C18:0) (EC 2.7.7.41), encoded by WP_015510325.1.
- CDP-1,2-dioctadecanoylglycerol + L-Serine -> CMP + H+ + Phosphatidylserine (dioctadecanoyl, n-C18:0) in the cytosol. Phosphatidylserine syntase (n-C18:0) (EC 2.7.8.8), no gene assigned.
- H+ + Phosphatidylserine (dioctadecanoyl, n-C18:0) -> CO2 + Phosphatidylethanolamine (dioctadecanoyl, n-C18:0) in the cytosol. Phosphatidylserine decarboxylase (n-C18:0) (EC 4.1.1.65), no gene assigned.
- H2O + 1,2-dioctadecanoyl-sn-glycerol 3-phosphate -> 1,2-Diacyl-sn-glycerol (dioctadecanoyl, n-C18:0) + Phosphate in the cytosol. Phosphatidate phosphatase (n-C18:0), no gene assigned.
- 1,2-Diacyl-sn-glycerol (dioctadecanoyl, n-C18:0) + ATP -> ADP + H+ + 1,2-dioctadecanoyl-sn-glycerol 3-phosphate in the cytosol. Diacylglycerol kinase (n-C18:0), encoded by WP_010748185.1.
- H+ + Cis-octadec-11-enoyl-[acyl-carrier protein] (n-C18:1) + Phosphate -> Acyl carrier protein + Octadecanoyl-phosphate (n-C18:1) in the cytosol. Acyl-(acyl carrier protein):phosphate acyltransferase (C18:1), encoded by WP_015508818.1.
- Glycerol 3-phosphate + Octadecanoyl-phosphate (n-C18:1) -> 1-octadec-11-enoyl-sn-glycerol 3-phosphate + H+ + Phosphate in the cytosol. Acyl-phosphate:glycerol-3-phosphate acyltransferase (C18:1), encoded by WP_015510003.1.
- 1-octadec-11-enoyl-sn-glycerol 3-phosphate + Cis-octadec-11-enoyl-[acyl-carrier protein] (n-C18:1) -> Acyl carrier protein + 1,2-dioctadec-11-enoyl-sn-glycerol 3-phosphate in the cytosol. 1-octadec-7-enoyl-sn-glycerol 3-phosphate O-acyltransferase (n-C18:1) (EC 2.3.1.51), no gene assigned.
- CTP + H+ + 1,2-dioctadec-11-enoyl-sn-glycerol 3-phosphate -> CDP-1,2-dioctadec-11-enoylglycerol + Diphosphate in the cytosol. CDP-diacylglycerol synthetase (n-C18:1) (EC 2.7.7.41), encoded by WP_015510325.1.
- CDP-1,2-dioctadec-11-enoylglycerol + L-Serine -> CMP + H+ + Phosphatidylserine (dioctadec-11-enoyl, n-C18:1) in the cytosol. Phosphatidylserine syntase (n-C18:1) (EC 2.7.8.8), no gene assigned.
- H+ + Phosphatidylserine (dioctadec-11-enoyl, n-C18:1) -> CO2 + Phosphatidylethanolamine (dioctadec-11-enoyl, n-C18:1) in the cytosol. Phosphatidylserine decarboxylase (n-C18:1) (EC 4.1.1.65), no gene assigned.
- H2O + 1,2-dioctadec-11-enoyl-sn-glycerol 3-phosphate -> 1,2-Diacyl-sn-glycerol (dioctadec-11-enoyl, n-C18:1) + Phosphate in the cytosol. Phosphatidate phosphatase (n-C18:1), no gene assigned.
- 1,2-Diacyl-sn-glycerol (dioctadec-11-enoyl, n-C18:1) + ATP -> ADP + H+ + 1,2-dioctadec-11-enoyl-sn-glycerol 3-phosphate in the cytosol. Diacylglycerol kinase (n-C18:1), encoded by WP_010748185.1.
- Acetol + H+ + Nicotinamide adenine dinucleotide - reduced -> (R)-Propane-1,2-diol + Nicotinamide adenine dinucleotide in the cytosol. Aldose reductase (acetol), encoded by WP_015509596.1.
- 1,2-Diacyl-sn-glycerol (dihexadecanoyl, n-C16:0) + ATP -> ADP + H+ + 1,2-dihexadecanoyl-sn-glycerol 3-phosphate in the cytosol. Diacylglycerol kinase (n-C16:0) (EC 2.7.1.107), encoded by WP_010748185.1.
- 1,2-Diacyl-sn-glycerol (dihexadec-9-enoyl, n-C16:1) + ATP -> ADP + H+ + 1,2-dihexadec-9-enoyl-sn-glycerol 3-phosphate in the cytosol. Diacylglycerol kinase (n-C16:1), encoded by WP_010748185.1.
- 2-dodecanoyl-sn-glycerol 3-phosphate + H2O -> Dodecanoate (n-C12:0) + Glycerol 3-phosphate + 2 H+ in the cytosol. Lysophospholipase L2 (2-acylglycerophosphotidate, n-C12:0) (EC 3.1.1.5), no gene assigned.
- Dodecanoyl-ACP (n-C12:0ACP) + Glycerol 3-phosphate -> 1-dodecanoyl-sn-glycerol 3-phosphate + Acyl carrier protein in the cytosol. Glycerol-3-phosphate acyltransferase (C12:0) (EC 2.3.1.15), encoded by WP_015508818.1.
- Glycerol 3-phosphate + Myristoyl-ACP (n-C14:0ACP) -> 1-tetradecanoyl-sn-glycerol 3-phosphate + Acyl carrier protein in the cytosol. Glycerol-3-phosphate acyltransferase (C14:0) (EC 2.3.1.15), encoded by WP_015508818.1.
- Glycerol 3-phosphate + Palmitoyl-ACP (n-C16:0ACP) -> 1-hexadecanoyl-sn-glycerol 3-phosphate + Acyl carrier protein in the cytosol. Glycerol-3-phosphate acyltransferase (C16:0) (EC 2.3.1.15), encoded by WP_015508818.1 or WP_015510003.1.
- Glycerol 3-phosphate + Cis-hexadec-9-enoyl-[acyl-carrier protein] (n-C16:1) -> 1-hexadec-9-enoyl-sn-glycerol 3-phosphate + Acyl carrier protein in the cytosol. Glycerol-3-phosphate acyltransferase (C16:1) (EC 2.3.1.15), encoded by WP_015508818.1 or WP_015510003.1.
- Glycerol 3-phosphate + Octadecanoyl-ACP (n-C18:0ACP) -> 1-octadecanoyl-sn-glycerol 3-phosphate + Acyl carrier protein in the cytosol. Glycerol-3-phosphate acyltransferase (C18:0) (EC 2.3.1.15), encoded by WP_015508818.1 or WP_015510003.1.
- Glycerol 3-phosphate + Cis-octadec-11-enoyl-[acyl-carrier protein] (n-C18:1) -> 1-octadec-11-enoyl-sn-glycerol 3-phosphate + Acyl carrier protein in the cytosol. Glycerol-3-phosphate acyltransferase (C18:1) (EC 2.3.1.15), encoded by WP_015508818.1 or WP_015510003.1.
- Glycerol 3-phosphate + Nicotinamide adenine dinucleotide <-> Dihydroxyacetone phosphate + H+ + Nicotinamide adenine dinucleotide - reduced in the cytosol. Glycerol-3-phosphate dehydrogenase (NAD) (EC 1.1.1.94), encoded by WP_015509514.1.
- Glycerol 3-phosphate + Menaquinone 7 -> Dihydroxyacetone phosphate + Menaquinol 7 in the cytosol. Glycerol 3 phosphate dehydrogenase  menaquinone 7, encoded by glpO.
- 2-tetradecanoyl-sn-glycerol 3-phosphate + H2O -> Glycerol 3-phosphate + 2 H+ + Tetradecanoate (n-C14:0) in the cytosol. Lysophospholipase L2 (2-acylglycerophosphotidate, n-C14:0) (EC 3.1.1.5), no gene assigned.
- 2-hexadecanoyl-sn-glycerol 3-phosphate + H2O -> Glycerol 3-phosphate + 2 H+ + Hexadecanoate (n-C16:0) in the cytosol. Lysophospholipase L2 (2-acylglycerophosphotidate, n-C16:0) (EC 3.1.1.5), no gene assigned.
- 2-hexadec-9-enoyl-sn-glycerol 3-phosphate + H2O -> Glycerol 3-phosphate + 2 H+ + Hexadecenoate (n-C16:1) in the cytosol. Lysophospholipase L2 (2-acylglycerophosphotidate, n-C16:1), no gene assigned.
- 2-octadecanoyl-sn-glycerol 3-phosphate + H2O -> Glycerol 3-phosphate + 2 H+ + Octadecanoate (n-C18:0) in the cytosol. Lysophospholipase L2 (2-acylglycerophosphotidate, n-C18:0) (EC 3.1.1.5), no gene assigned.
- 2-octadec-11-enoyl-sn-glycerol 3-phosphate + H2O -> Glycerol 3-phosphate + 2 H+ + Octadecenoate (n-C18:1) in the cytosol. Lysophospholipase L2 (2-acylglycerophosphotidate, n-C18:1), no gene assigned.
- 2-Acyl-sn-glycero-3-phosphoethanolamine (n-C12:0) + H2O -> Dodecanoate (n-C12:0) + Sn-Glycero-3-phosphoethanolamine + H+ in the cytosol. Lysophospholipase L2 (2-acylglycerophosphoethanolamine, n-C12:0), no gene assigned.
- Sn-Glycero-3-phosphoethanolamine + H2O -> Ethanolamine + Glycerol 3-phosphate + H+ in the cytosol. Glycerophosphodiester phosphodiesterase (Glycerophosphoethanolamine) (EC 3.1.4.46), encoded by WP_015509055.1 or WP_015510101.1.
- 2-Acyl-sn-glycero-3-phosphoethanolamine (n-C14:0) + H2O -> Sn-Glycero-3-phosphoethanolamine + H+ + Tetradecanoate (n-C14:0) in the cytosol. Lysophospholipase L2 (2-acylglycerophosphoethanolamine, n-C14:0), no gene assigned.
- 2-Acyl-sn-glycero-3-phosphoethanolamine (n-C18:0) + H2O -> Sn-Glycero-3-phosphoethanolamine + H+ + Octadecanoate (n-C18:0) in the cytosol. Lysophospholipase L2 (2-acylglycerophosphoethanolamine, n-C18:0) (EC 3.1.1.5), no gene assigned.
- 2-Acyl-sn-glycero-3-phosphoethanolamine (n-C18:1) + H2O -> Sn-Glycero-3-phosphoethanolamine + H+ + Octadecenoate (n-C18:1) in the cytosol. Lysophospholipase L2 (2-acylglycerophosphoethanolamine, n-C18:1), no gene assigned.
- H2O + 1,2-dihexadec-9-enoyl-sn-glycerol 3-phosphate -> 1,2-Diacyl-sn-glycerol (dihexadec-9-enoyl, n-C16:1) + Phosphate in the periplasm. Phosphatidate phosphatase (periplasmic, n-C16:1), no gene assigned.
- H2O + Phosphatidylglycerophosphate (dihexadecanoyl, n-C16:0) -> Phosphatidylglycerol (dihexadecanoyl, n-C16:0) + Phosphate in the periplasm. Phosphatidylglycerol phosphate phosphatase (periplasm, n-C16:0) (EC 3.1.3.27), no gene assigned.
- H2O + Phosphatidylglycerol (dihexadecanoyl, n-C16:0) -> 1-Acyl-sn-glycero-3-phosphoglycerol (n-C16:0) + H+ + Hexadecanoate (n-C16:0) in the periplasm. Phospholipase A2 (phosphatidylglycerol, n-C16:0) (periplasm), no gene assigned.
- 1-Acyl-sn-glycero-3-phosphoglycerol (n-C16:0) + H2O -> Glycerophosphoglycerol + H+ + Hexadecanoate (n-C16:0) in the periplasm. Lysophospholipase L1 (2-acylglycerophosphoglycerol, n-C16:0) (periplasm), no gene assigned.
- H2O + 1,2-didodecanoyl-sn-glycerol 3-phosphate -> 2-dodecanoyl-sn-glycerol 3-phosphate + Dodecanoate (n-C12:0) in the periplasm. Phospholipase A1 (phosphatidate, n-C12:0) (periplasm) (EC 3.1.1.32), no gene assigned.
- H2O + 1,2-ditetradecanoyl-sn-glycerol 3-phosphate -> 2-tetradecanoyl-sn-glycerol 3-phosphate + Tetradecanoate (n-C14:0) in the periplasm. Phospholipase A1 (phosphatidate, n-C14:0) (periplasm) (EC 3.1.1.32), no gene assigned.
- H2O + 1,2-dihexadecanoyl-sn-glycerol 3-phosphate -> 2-hexadecanoyl-sn-glycerol 3-phosphate + Hexadecanoate (n-C16:0) in the periplasm. Phospholipase A1 (phosphatidate, n-C16:0) (periplasm) (EC 3.1.1.32), no gene assigned.
- H2O + 1,2-dihexadec-9-enoyl-sn-glycerol 3-phosphate -> 2-hexadec-9-enoyl-sn-glycerol 3-phosphate + Hexadecenoate (n-C16:1) in the periplasm. Phospholipase A1 (phosphatidate, n-C16:1) (periplasm), no gene assigned.
- H2O + 1,2-dioctadecanoyl-sn-glycerol 3-phosphate -> 2-octadecanoyl-sn-glycerol 3-phosphate + Octadecanoate (n-C18:0) in the periplasm. Phospholipase A1 (phosphatidate, n-C18:0) (periplasm) (EC 3.1.1.32), no gene assigned.
- H2O + 1,2-dioctadec-11-enoyl-sn-glycerol 3-phosphate -> 2-octadec-11-enoyl-sn-glycerol 3-phosphate + Octadecenoate (n-C18:1) in the periplasm. Phospholipase A1 (phosphatidate, n-C18:1) (periplasm), no gene assigned.
- H2O + Phosphatidylethanolamine (didodecanoyl, n-C12:0) -> 2-Acyl-sn-glycero-3-phosphoethanolamine (n-C12:0) + Dodecanoate (n-C12:0) + H+ in the periplasm. Phospholipase A1 (phosphatidylethanolamine, n-C12:0) (periplasm), no gene assigned.
- H2O + Phosphatidylethanolamine (ditetradecanoyl, n-C14:0) -> 2-Acyl-sn-glycero-3-phosphoethanolamine (n-C14:0) + H+ + Tetradecanoate (n-C14:0) in the periplasm. Phospholipase A1 (phosphatidylethanolamine, n-C14:0) (periplasm), no gene assigned.
- H2O + Phosphatidylethanolamine (ditetradec-7-enoyl, n-C14:1) -> 2-Acyl-sn-glycero-3-phosphoethanolamine (n-C14:1) + H+ + Tetradecenoate (n-C14:1) in the periplasm. Phospholipase A1 (phosphatidylethanolamine, n-C14:1) (periplasm), no gene assigned.
- H2O + Phosphatidylethanolamine (dihexadecanoyl, n-C16:0) -> 2-Acyl-sn-glycero-3-phosphoethanolamine (n-C16:0) + H+ + Hexadecanoate (n-C16:0) in the periplasm. Phospholipase A1 (phosphatidylethanolamine, n-C16:0) (periplasm) (EC 3.1.1.32), no gene assigned.
- H2O + Phosphatidylethanolamine (dioctadecanoyl, n-C18:0) -> 2-Acyl-sn-glycero-3-phosphoethanolamine (n-C18:0) + H+ + Octadecanoate (n-C18:0) in the periplasm. Phospholipase A1 (phosphatidylethanolamine, n-C18:0) (periplasm) (EC 3.1.1.32), no gene assigned.
- H2O + Phosphatidylethanolamine (dioctadec-11-enoyl, n-C18:1) -> 2-Acyl-sn-glycero-3-phosphoethanolamine (n-C18:1) + H+ + Octadecenoate (n-C18:1) in the periplasm. Phospholipase A1 (phosphatidylethanolamine, n-C18:1) (periplasm), no gene assigned.